One subsystem of KBase model GCF_000227685.2, a genome-scale metabolic model of Thioalkalivibrio paradoxus ARh 1: 3 reactions and 4 genes.
The model file names no subsystems; reactions are grouped by the subsystem or pathway that their identifiers have in BiGG, VMH, KEGG or MetaCyc, so a group may be only a fragment of its pathway.

1. 3-phenylpropanoate,NADH:oxygen oxidoreductase (2,3-hydroxylating), EC 1.14.12.19
   NADH + O2 + H+ + Phenylpropanoate => NAD + cis-3-(3-carboxyethyl)-3,5-cyclohexadiene-1,2-diol  (cytosol)
   Genes: THITH_RS07075
   KEGG R06782

2. (S)-3-hydroxyacyl-CoA:NAD+ oxidoreductase, EC 1.1.1.157, 1.1.1.35
   NAD + 4 H+ + (3S)-3-Hydroxyadipyl-CoA <=> NADH + 3-Oxoadipyl-CoA  (cytosol)
   Genes: THITH_RS06780
   KEGG R06941

3. L-Phenylalanine:2-oxoglutarate aminotransferase, EC 2.6.1.1, 2.6.1.5, 2.6.1.57
   2-Oxoglutarate + L-Phenylalanine <=> L-Glutamate + Phenylpyruvate  (cytosol)
   Genes: THITH_RS07700 and THITH_RS14120
   KEGG R00694

Genes: THITH_RS07075, THITH_RS06780, THITH_RS07700, THITH_RS14120

Subsystem: Phenylalanine metabolism